protein N-glycosylation (Haloferax volcanii) in an organism or community that the file does not name
Subsystem of Generated from BioCyc Pathway/Genome Database (bernardnguyen/RetSynth), a genome-scale metabolic model of an organism or community that the file does not name. It holds 13 reactions and 7 genes.

reaction | equation | compartment | EC | gene rule | PMID
RXN-16600-CDP-D-GLUCOSE/CPD-17858//CDP/CPD-17893.39. | CDP-alpha-D-glucose + omega-saturated C55 dolichol phosphate -> CDP + a hexose-(C55 omega-saturated dolichyl phosphate) | CCO-CYTOSOL | 2.4.1.- | HVO_1517 | -
RXN-16599 | UDP-alpha-D-glucuronate + a hexose-(C55 omega-saturated dolichyl phosphate) -> UDP + beta-D-glucuronate-(1,3)-hexose-(C55 omega-saturated dolichyl phosphate) + H+ | CCO-CYTOSOL | 2.4.1.- | HVO_1529 | -
RXN-16598 | UDP-alpha-D-glucuronate + beta-D-glucuronate-(1,3)-hexose-(C55 omega-saturated dolichyl phosphate) -> UDP + beta-D-glucuronate-(1,3)-beta-D-glucuronate-(1,3)-hexose-(C55 omega-saturated dolichyl phosphate) + H+ | CCO-CYTOSOL | 2.4.1.- | HVO_1528 | -
RXN-16597 | UDP-alpha-D-glucuronate + beta-D-glucuronate-(1,3)-beta-D-glucuronate-(1,3)-hexose-(C55 omega-saturated dolichyl phosphate) -> UDP + beta-D-glucuronate-(1,3)-beta-D-glucuronate-(1,3)-beta-D-glucuronate-(1,3)-hexose-(C55 omega-saturated dolichyl phosphate) + H+ | CCO-CYTOSOL | 2.4.1.- | HVO_1523A | -
RXN-16596 | S-adenosyl-L-methionine + beta-D-glucuronate-(1,3)-beta-D-glucuronate-(1,3)-beta-D-glucuronate-(1,3)-hexose-(C55 omega-saturated dolichyl phosphate) -> S-adenosyl-L-homocysteine + O-methyl-beta-D-glucuronate-(1,3)-beta-D-glucuronate-(1,3)-beta-D-glucuronate-(1,3)-hexose-(C55 omega-saturated dolichyl phosphate) | CCO-CYTOSOL | 2.1.1.- | HVO_1522 | -
TRANS-RXN-274 | O-methyl-beta-D-glucuronate-(1,3)-beta-D-glucuronate-(1,3)-beta-D-glucuronate-(1,3)-hexose-(C55 omega-saturated dolichyl phosphate) [CCO-CYTOSOL] -> O-methyl-beta-D-glucuronate-(1,3)-beta-D-glucuronate-(1,3)-beta-D-glucuronate-(1,3)-hexose-(C55 omega-saturated dolichyl phosphate) [CCO-EXTRACELLULAR] | several | - | - | -
RXN-16595 | O-methyl-beta-D-glucuronate-(1,3)-beta-D-glucuronate-(1,3)-beta-D-glucuronate-(1,3)-hexose-(C55 omega-saturated dolichyl phosphate) + a [protein]-L-asparagine -> omega-saturated C55 dolichol phosphate + an [H. volcanii glycoprotein]-L-asparagine-[tetrasaccharide] + H+ | CCO-EXTRACELLULAR | 2.4.99.21 | - | -
RXN-16601 | an [H. volcanii glycoprotein]-L-asparagine-[tetrasaccharide] + beta-D-mannosyl-(C55 omega-saturated dolichyl phosphate) -> an [H. volcanii glycoprotein]-L-asparagine-[pentasaccharide] + omega-saturated C55 dolichol phosphate + H+ | CCO-EXTRACELLULAR | 2.4.1.- | HVO_1526 | -
RXN-16600-DTDP-D-GLUCOSE/CPD-17858//TDP/CPD-17893.40. | dTDP-alpha-D-glucose + omega-saturated C55 dolichol phosphate -> dTDP + a hexose-(C55 omega-saturated dolichyl phosphate) | CCO-CYTOSOL | 2.4.1.- | HVO_1517 | -
RXN-16600-GDP-D-GLUCOSE/CPD-17858//GDP/CPD-17893.39. | GDP-alpha-D-glucose + omega-saturated C55 dolichol phosphate -> GDP + a hexose-(C55 omega-saturated dolichyl phosphate) | CCO-CYTOSOL | 2.4.1.- | HVO_1517 | -
RXN-16600-CPD-12575/CPD-17858//UDP/CPD-17893.35. | UDP-alpha-D-glucose + omega-saturated C55 dolichol phosphate -> UDP + a hexose-(C55 omega-saturated dolichyl phosphate) | CCO-CYTOSOL | 2.4.1.- | HVO_1517 | -
RXN-16602 | omega-saturated C55 dolichol phosphate + GDP-alpha-D-mannose -> beta-D-mannosyl-(C55 omega-saturated dolichyl phosphate) + GDP | CCO-CYTOSOL | 2.4.1.83 | HVO_0798 | -
TRANS-RXN-275 | beta-D-mannosyl-(C55 omega-saturated dolichyl phosphate) [CCO-CYTOSOL] -> beta-D-mannosyl-(C55 omega-saturated dolichyl phosphate) [CCO-EXTRACELLULAR] | several | - | - | -

Genes: HVO_1528, HVO_1526, HVO_1523A, HVO_1517, HVO_1522, HVO_1529, HVO_0798